Cardiolipin Biosynthesis CL(20:4(5Z,8Z,11Z,14Z)/18:2(9Z,12Z)/18:2(9Z,12Z)/18:1(9Z)) (SMP0324927)

Organism: Mus musculus
Category: Metabolite Pathway / Metabolic

Summary:
Cardiolipin (CL) is an important component of the inner mitochondrial membrane where it constitutes about 20% of the total lipid composition. It is essential for the optimal function of numerous enzymes that are involved in mitochondrial energy metabolism (Wikipedia). Cardiolipin biosynthesis occurs mainly in the mitochondria, but there also exists an alternative synthesis route for CDP-diacylglycerol that takes place in the endoplasmic reticulum. This second route may supplement this pathway. All membrane-localized enzymes are coloured dark green in the image. First, dihydroxyacetone phosphate (or glycerone phosphate) from glycolysis is used by the cytosolic enzyme glycerol-3-phosphate dehydrogenase [NAD(+)] to synthesize sn-glycerol 3-phosphate. Second, the mitochondrial outer membrane enzyme glycerol-3-phosphate acyltransferase esterifies an acyl-group to the sn-1 position of sn-glycerol 3-phosphate to form 1-acyl-sn-glycerol 3-phosphate (lysophosphatidic acid or LPA). Third, the enzyme 1-acyl-sn-glycerol-3-phosphate acyltransferase converts LPA into phosphatidic acid (PA or 1,2-diacyl-sn-glycerol 3-phosphate) by esterifying an acyl-group to the sn-2 position of the glycerol backbone. PA is then transferred to the inner mitochondrial membrane to continue cardiolipin synthesis. Fourth, magnesium-dependent phosphatidate cytidylyltransferase catalyzes the conversion of PA into CDP-diacylglycerol. Fifth, CDP-diacylglycerol--glycerol-3-phosphate 3-phosphatidyltransferase synthesizes phosphatidylglycerophosphate (PGP). Sixth, phosphatidylglycerophosphatase and protein-tyrosine phosphatase dephosphorylates PGP to form phosphatidylglycerol (PG). Last, cardiolipin synthase catalyzes the synthesis of cardiolipin by transferring a phosphatidyl group from a second CDP-diacylglycerol to PG. It requires a divalent metal cation cofactor.

References:
PMID 3027100, PMID 3755721, PMID 3015943, PMID 1721057, PMID 16682971, PMID 16141072